One subsystem of Lactobacillus casei strain BM-LC14617 (Tjmoutinho/Lactobacillus), a genome-scale metabolic model of Lacticaseibacillus casei: 3 reactions and 5 genes.
The model file names no subsystems; reactions are grouped by the subsystem or pathway that their identifiers have in BiGG, VMH, KEGG or MetaCyc, so a group may be only a fragment of its pathway.

- NAD + Glycerol <-> NADH + H+ + Glycerone in the cytosol. glycerol:NAD+ 2-oxidoreductase (EC 1.1.1.6), encoded by 1582__SBML_DOT1SBML_DOT__peg_._2394 or 1582__SBML_DOT1SBML_DOT__peg_._2394.
- ATP + Glycerol <-> ADP + H+ + Glycerol-3-phosphate in the cytosol. ATP:glycerol 3-phosphotransferase (EC 2.7.1.30), encoded by 1582__SBML_DOT1SBML_DOT__peg_._2428 or 1582__SBML_DOT1SBML_DOT__peg_._639.
- NAD + Glycerol <-> NADH + H+ + D-Glyceraldehyde in the cytosol. Glycerol:NAD+ oxidoreductase (EC 1.1.1.-, 1.1.1.1, 1.1.1.21), encoded by 1582__SBML_DOT1SBML_DOT__peg_._1312 or 1582__SBML_DOT1SBML_DOT__peg_._1840.

Subsystem: Glycerolipid metabolism